One subsystem of 997873.77 (emmamglass/PATHGENN), a genome-scale metabolic model of Bacteroides caccae CL03T12C61: 18 reactions and 53 genes.
The model file names no subsystems; reactions are grouped by the subsystem or pathway that their identifiers have in BiGG, VMH, KEGG or MetaCyc, so a group may be only a fragment of its pathway.
Identifiers like orh:Ornrh_0591 are KEGG genes, often of other species, which seem to stand in for this genome's matching genes.

1. Lactose galactohydrolase, EC 3.2.1.108
   beta-Lactose + H2O <=> beta D-Galactose + ALPHA-D-GLUCOSE  (cytosol)
   Genes: orh:Ornrh_0591 or bcac:CGC64_07470 or bcac:CGC64_03515 or ahe:Arch_1292 or fgg:FSB75_17425 or bcac:CGC64_16355 or bcac:CGC64_16105 or alus:STSP2_02529 or csto:CGC58_06395 or bcac:CGC64_04240 or bth:BT_0993 or pmw:B2K_29645 or pbk:Back11_57910 or bcac:CGC64_06895 or pbu:L21SP3_02172 or bcac:CGC64_02935 or tth:TT_P0220 or alus:STSP2_02465 or lyj:FKV23_15025 or bcac:CGC64_09270 or fcm:BIW12_07185 or bcac:CGC64_08655 or bcac:CGC64_01000 or bcac:CGC64_03275 or bcac:CGC64_07215

2. Melibiose Galactohydrolase, EC 3.2.1.22
   Melibiose + H2O <=> alpha-D-Galactose + ALPHA-D-GLUCOSE  (cytosol)
   Genes: elz:FCS00_03410 or bcac:CGC64_03505 or bcac:CGC64_04690 or bvs:BARVI_10620 or bxy:BXY_19750

3. R06070, EC 3.2.1.-, 3.2.1.22
   Melitose + H2O <=> Sucrose + alpha-D-Galactose  (cytosol)
   Genes: elz:FCS00_03410 or bcac:CGC64_03505 or bcac:CGC64_04690 or bvs:BARVI_10620 or bxy:BXY_19750

4. Sucrose Alpha-Glucohydrolase, EC 3.2.1.10, 3.2.1.20, 3.2.1.26
   H2O + Sucrose <=> D-Fructose + ALPHA-D-GLUCOSE  (cytosol)
   Genes: pbu:L21SP3_01632 or bcac:CGC64_12475 or cpi:Cpin_5410 or gwc:GWCH70_0704 or bcac:CGC64_02485 or bcac:CGC64_17265 or acm:AciX9_0202 or bcac:CGC64_02445 or ruf:TH63_00410 or arb:A9P82_00655 or bvu:BVU_1124

5. R03634, EC 3.2.1.22
   Stachyose + H2O <=> Melitose + alpha-D-Galactose  (cytosol)
   Genes: elz:FCS00_03410 or bcac:CGC64_03505 or bcac:CGC64_04690 or bvs:BARVI_10620 or bxy:BXY_19750

6. CTP:D-Tagatose 6-phosphate 1-phosphotransferase, EC 2.7.1.11
   CTP + D-Tagatose 6-phosphate <=> CDP + D-Tagatose 1,6-biphosphate + H+  (cytosol)
   Genes: btho:Btheta7330_01638 or bcac:CGC64_18180

7. ITP:D-Tagatose 6-phosphate 1-phosphotransferase, EC 2.7.1.11
   ITP + D-Tagatose 6-phosphate <=> IDP + H+ + D-Tagatose 1,6-biphosphate  (cytosol)
   Genes: btho:Btheta7330_01638 or bcac:CGC64_18180

8. UTP:D-Tagatose 6-phosphate 1-phosphotransferase, EC 2.7.1.11
   UTP + D-Tagatose 6-phosphate <=> UDP + H+ + D-Tagatose 1,6-biphosphate  (cytosol)
   Genes: btho:Btheta7330_01638 or bcac:CGC64_18180

9. ATP:D-tagatose-6-phosphate 1-phosphotransferase, EC 2.7.1.11, 2.7.1.144, 2.7.1.56
   ATP + D-Tagatose 6-phosphate <=> ADP + H+ + D-Tagatose 1,6-biphosphate  (cytosol)
   Genes: btho:Btheta7330_01638 or bcac:CGC64_04325 or bcac:CGC64_18180

10. 4-epimerase, EC 5.1.3.2
   UDP-glucose <=> UDP-galactose  (cytosol)
   Genes: fcr:HYN56_01755 or bcac:CGC64_12125 or fls:GLV81_12390 or bvs:BARVI_07710 or bmx:BMS_1207 or crx:CRECT_1685

11. UDP-D-galactopyranose furanomutase, EC 5.4.99.9
   UDP-galactose <=> UDP-D-galacto-1,4-furanose  (cytosol)
   Genes: bcac:CGC64_04375

12. Manninotriose Galactohydrolase, EC 3.2.1.22
   Manninotriose + H2O <=> Galactose + Melibiose  (cytosol)
   Genes: elz:FCS00_03410 or bcac:CGC64_03505 or bcac:CGC64_04690 or bvs:BARVI_10620 or bxy:BXY_19750

13. Galactosylglycerol Galactohydrolase, EC 3.2.1.22
   Galactosylglycerol + H2O <=> Glycerol + Galactose  (cytosol)
   Genes: elz:FCS00_03410 or bcac:CGC64_03505 or bcac:CGC64_04690 or bvs:BARVI_10620 or bxy:BXY_19750

14. Melibiitol Galactohydrolase, EC 3.2.1.22
   Melibiitol + H2O <=> Sorbitol + Galactose  (cytosol)
   Genes: elz:FCS00_03410 or bcac:CGC64_03505 or bcac:CGC64_04690 or bvs:BARVI_10620 or bxy:BXY_19750

15. Epimelibiose Galactohydrolase, EC 3.2.1.22
   Epimelibiose + H2O <=> D-Mannose + Galactose  (cytosol)
   Genes: elz:FCS00_03410 or bcac:CGC64_03505 or bcac:CGC64_04690 or bvs:BARVI_10620 or bxy:BXY_19750

16. 3-O-Alpha-D-Galactosyl-1D-Myo-Inositol Galactohydrolase, EC 3.2.1.22
   Galactinol + H2O <=> Galactose + L-Inositol  (cytosol)
   Genes: elz:FCS00_03410 or bcac:CGC64_03505 or bcac:CGC64_04690 or bvs:BARVI_10620 or bxy:BXY_19750

17. ATP:D-galactose 1-phosphotransferase, EC 2.7.1.6
   ATP + Galactose <=> D-Galactose 1-phosphate + ADP + H+  (cytosol)
   Genes: bcac:CGC64_10360

18. Protein-N(pai)-phosphohistidine:sugar N(pai)-phosphotransferase, EC 2.7.1.69
   Dulcose + Protein N-pros-phosphohistidine <=> Galactitol 1-phosphate + Protein histidine  (cytosol)
   Genes: bcac:CGC64_07050

Subsystem: Galactose metabolism